Peroxisome - Pseudomonas solani PSBB082
KEGG pathway psob04146
Organism: Pseudomonas solani PSBB082 (Prokaryotes > Bacteria > other Gammaproteobacteria > Pseudomonas)
Projected from a reference pathway through KEGG orthologs, so not all of it need apply to this organism.
Only part of this genome's gene assignments is listed here.
Class: Cellular Processes > Transport and catabolism

Genes
  icd (ACSC9U_08710): isocitrate dehydrogenase [K00031; EC 1.1.1.42]
  fadD1 (ACSC9U_17815): long-chain-fatty-acid---CoA ligase [K01897; EC 6.2.1.3]
  fadD2 (ACSC9U_17820): long-chain-fatty-acid---CoA ligase [K01897; EC 6.2.1.3]
  sodB (ACSC9U_19400): superoxide dismutase, Fe-Mn family [K04564; EC 1.15.1.1]
